One subsystem of Achromobacter xylosoxidans GCA_900010105.1 (cristalzucsd/Achromobacter_xylosoxidans), a genome-scale metabolic model of Achromobacter xylosoxidans: 114 reactions and 67 genes.
The model file names no subsystems; reactions are grouped by the subsystem or pathway that their identifiers have in BiGG, VMH, KEGG or MetaCyc, so a group may be only a fragment of its pathway.

reaction | equation | compartment | EC | gene rule | PMID
Phosphoglucosamine mutase | D-Glucosamine 1-phosphate <-> D-Glucosamine 6-phosphate | cytoplasm | 5.4.2.10 | G_CUR80063__46__1 [CUR80063.1] | -
UTP-glucose-1-phosphate uridylyltransferase (irreversible) | H+ + UTP + D-Glucose 1-phosphate -> Diphosphate + UDPglucose | cytoplasm | 2.7.7.9, 2.7.7.64 | G_CUR75901__46__1 [CUR75901.1] | -
Undecaprenyl-phosphate glucose phosphotransferase | UDPglucose + Undecaprenyl phosphate <-> Undecaprenol-diphosphate-glucose + UMP | cytoplasm | - | G_CUR82443__46__1 [CUR82443.1] | -
UDPglucose 6-dehydrogenase | 2 Nicotinamide adenine dinucleotide + UDPglucose + H2O -> 3 H+ + 2 Nicotinamide adenine dinucleotide - reduced + UDP-D-glucuronate | cytoplasm | 1.1.1.22 | G_CUR77801__46__1 [CUR77801.1] or G_CUR80917__46__1 [CUR80917.1] | -
Glucosamine-1-phosphate N-acetyltransferase | D-Glucosamine 1-phosphate + Acetyl-CoA -> H+ + N-Acetyl-D-glucosamine 1-phosphate + Coenzyme A | cytoplasm | 2.3.1.4, 2.3.1.157 | G_CUR77806__46__1 [CUR77806.1] | -
UDP-N-acetylglucosamine diphosphorylase | H+ + N-Acetyl-D-glucosamine 1-phosphate + UTP -> Diphosphate + UDP-N-acetyl-D-glucosamine | cytoplasm | 2.7.7.23 | G_CUR77806__46__1 [CUR77806.1] | -
UDP-N-acetylglucosamine 1-carboxyvinyltransferase | Phosphoenolpyruvate + UDP-N-acetyl-D-glucosamine -> Phosphate + UDP-N-acetyl-3-O-(1-carboxyvinyl)-D-glucosamine | cytoplasm | 2.5.1.7 | G_CUR81712__46__1 [CUR81712.1] or G_CUR77909__46__1 [CUR77909.1] | -
UDP-N-acetylenolpyruvoylglucosamine reductase | H+ + UDP-N-acetyl-3-O-(1-carboxyvinyl)-D-glucosamine + Nicotinamide adenine dinucleotide phosphate - reduced -> UDP-N-acetylmuramate + Nicotinamide adenine dinucleotide phosphate | cytoplasm | 1.3.1.98 | G_CUR75585__46__1 [CUR75585.1] | -
UDP-N-acetylmuramoyl-L-alanine synthetase | UDP-N-acetylmuramate + ATP + L-Alanine -> H+ + ADP + Phosphate + UDP-N-acetylmuramoyl-L-alanine | cytoplasm | 6.3.2.8 | G_CUR76398__46__1 [CUR76398.1] | -
UDP-N-acetylmuramoyl-L-alanyl-D-glutamate synthetase | ATP + UDP-N-acetylmuramoyl-L-alanine + D-Glutamate -> H+ + ADP + Phosphate + UDP-N-acetylmuramoyl-L-alanyl-D-glutamate | cytoplasm | 6.3.2.9 | G_CUR76404__46__1 [CUR76404.1] | -
UDP-N-acetylmuramoyl-L-alanyl-D-glutamyl-meso-2,6-diaminopimelate synthetase | ATP + Meso-2,6-Diaminoheptanedioate + UDP-N-acetylmuramoyl-L-alanyl-D-glutamate -> H+ + ADP + Phosphate + UDP-N-acetylmuramoyl-L-alanyl-D-gamma-glutamyl-meso-2,6-diaminopimelate | cytoplasm | 6.3.2.13 | G_CUR76409__46__1 [CUR76409.1] | -
UDP-N-acetylmuramoyl-L-alanyl-D-glutamyl-meso-2,6-diaminopimeloyl-D-alanyl-D-alanine synthetase | ATP + UDP-N-acetylmuramoyl-L-alanyl-D-gamma-glutamyl-meso-2,6-diaminopimelate + D-Alanyl-D-alanine -> H+ + ADP + Phosphate + UDP-N-acetylmuramoyl-L-alanyl-D-glutamyl-meso-2,6-diaminopimeloyl-D-alanyl-D-alanine | cytoplasm | 6.3.2.10 | G_CUR76409__46__1 [CUR76409.1] | -
Phospho-N-acetylmuramoyl-pentapeptide-transferase (meso-2,6-diaminopimelate) | UDP-N-acetylmuramoyl-L-alanyl-D-glutamyl-meso-2,6-diaminopimeloyl-D-alanyl-D-alanine + Undecaprenyl phosphate -> UMP + Undecaprenyl-diphospho-N-acetylmuramoyl-L-alanyl-D-glutamyl-meso-2,6-diaminopimeloyl-D-alanyl-D-alanine | cytoplasm | 2.7.8.13 | G_CUR76407__46__1 [CUR76407.1] | -
UDP-N-acetylglucosamine-N-acetylmuramyl-(pentapeptide)pyrophosphoryl-undecaprenol N-acetylglucosamine transferase | Undecaprenyl-diphospho-N-acetylmuramoyl-L-alanyl-D-glutamyl-meso-2,6-diaminopimeloyl-D-alanyl-D-alanine + UDP-N-acetyl-D-glucosamine -> H+ + Undecaprenyl-diphospho-N-acetylmuramoyl-(N-acetylglucosamine)-L-ala-D-glu-meso-2,6-diaminopimeloyl-D-ala-D-ala + UDP | cytoplasm | 2.4.1.227 | G_CUR76399__46__1 [CUR76399.1] | -
UDP-N-acetylglucosamine:undecaprenylphosphate N-acetylglucosamine -1-phosphate transferase | UDP-N-acetyl-D-glucosamine + Undecaprenyl phosphate -> UMP + Undecaprenyl diphospho N-acetyl-glucosamine | cytoplasm | - | G_CUR79453__46__1 [CUR79453.1] | -
UDP-N-acetylglucosamine 2-epimerase | UDP-N-acetyl-D-glucosamine <-> UDP-N-acetyl-D-mannosamine | cytoplasm | 5.1.3.14 | G_CUR74621__46__1 [CUR74621.1] | -
UDP-N-acetyl-D-mannosamine oxidoreductase | 2 Nicotinamide adenine dinucleotide + UDP-N-acetyl-D-mannosamine + H2O -> 3 H+ + UDP-N-acetyl-D-mannosaminouronate + 2 Nicotinamide adenine dinucleotide - reduced | cytoplasm | 1.1.1.336 | G_CUR79454__46__1 [CUR79454.1] | -
Mannose-1-phosphate guanylyltransferase (GDP) | H+ + D-Mannose 1-phosphate + GDP -> Phosphate + GDP-D-mannose | cytoplasm | 2.7.7.22 | G_CUR82445__46__1 [CUR82445.1] | -
GDP-D-mannose dehydratase | GDP-D-mannose -> H2O + GDP-4-dehydro-6-deoxy-D-mannose | cytoplasm | 4.2.1.47 | G_CUR82447__46__1 [CUR82447.1] | -
GDP-4-dehydro-6-deoxy-D-mannose epimerase | GDP-4-dehydro-6-deoxy-D-mannose -> GDP-4-oxo-L-fucose | cytoplasm | 5 | G_CUR82448__46__1 [CUR82448.1] | -
GDP-4-oxo-L-fucose reductase | H+ + GDP-4-oxo-L-fucose + Nicotinamide adenine dinucleotide phosphate - reduced -> Nicotinamide adenine dinucleotide phosphate + GDP-L-fucose | cytoplasm | 1.1.1.271 | G_CUR82448__46__1 [CUR82448.1] | -
GDP-mannose mannosyl hydrolase | GDP-D-mannose + H2O -> H+ + GDP + D-Mannose | cytoplasm | - | G_CUR82444__46__1 [CUR82444.1] | -
Myo-inositol 1-phosphatase | 1D-myo-Inositol 1-phosphate + H2O -> Phosphate + Myo-Inositol | cytoplasm | 3.1.3.25 | G_CUR76341__46__1 [CUR76341.1] or G_CUR82532__46__1 [CUR82532.1] | -
Fatty-acid-CoA ligase (hexadecanoate transport via vectoral Co-A coupling) | Hexadecanoate (n-C16:0) [periplasm] + H+ [periplasm] + ATP [cytoplasm] + Coenzyme A [cytoplasm] -> H+ [cytoplasm] + Diphosphate [cytoplasm] + Palmitoyl-CoA (n-C16:0CoA) [cytoplasm] + AMP [cytoplasm] | several | - | G_CUR76344__46__1 [CUR76344.1] or G_CUR76169__46__1 [CUR76169.1] or G_CUR76008__46__1 [CUR76008.1] or G_CUR80474__46__1 [CUR80474.1] or G_CUR80488__46__1 [CUR80488.1] or G_CUR81205__46__1 [CUR81205.1] or G_CUR81110__46__1 [CUR81110.1] or G_CUR81529__46__1 [CUR81529.1] or G_CUR81836__46__1 [CUR81836.1] or G_CUR82210__46__1 [CUR82210.1] or G_CUR82468__46__1 [CUR82468.1] or G_CUR82770__46__1 [CUR82770.1] or G_CUR82770__46__1 [CUR82770.1] or G_CUR80020__46__1 [CUR80020.1] or G_CUR79112__46__1 [CUR79112.1] or G_CUR78961__46__1 [CUR78961.1] | -
Fatty-acid-CoA thioesterase (hexadecanoate) | Palmitoyl-CoA (n-C16:0CoA) + H2O -> H+ + Hexadecanoate (n-C16:0) + Coenzyme A | cytoplasm | 3.1.2.22, 3.1.2.2 | G_CUR77569__46__1 [CUR77569.1] | -
Acyl-[acyl-carrier-protein] synthetase  (n-C16:0) | ATP + Hexadecanoate (n-C16:0) + Acyl carrier protein -> Diphosphate + AMP + Palmitoyl-ACP (n-C16:0ACP) | cytoplasm | 6.2.1.20 | G_CUR74987__46__1 [CUR74987.1] | -
3-oxoacyl-[acyl-carrier-protein] synthase (n-C18:0) | H+ + Malonyl-[acyl-carrier protein] + Palmitoyl-ACP (n-C16:0ACP) -> 3-Oxooctadecanoyl-[acyl-carrier protein] + CO2 + Acyl carrier protein | cytoplasm | 2.3.1.41 | G_CUR80339__46__1 [CUR80339.1] or G_CUR80342__46__1 [CUR80342.1] or G_CUR78733__46__1 [CUR78733.1] | -
3-oxoacyl-[acyl-carrier-protein] reductase (n-C18:0) | H+ + Nicotinamide adenine dinucleotide phosphate - reduced + 3-Oxooctadecanoyl-[acyl-carrier protein] <-> (R)-3-Hydroxyoctadecanoyl-[acyl-carrier protein] + Nicotinamide adenine dinucleotide phosphate | cytoplasm | 1.1.1.100 | G_CUR74990__46__1 [CUR74990.1] or G_CUR80340__46__1 [CUR80340.1] | -
3-hydroxyacyl-[acyl-carrier-protein] dehydratase (n-C18:0) | (R)-3-Hydroxyoctadecanoyl-[acyl-carrier protein] -> Trans-octadec-2-enoyl-[acyl-carrier protein] + H2O | cytoplasm | 4.2.1.61, 4.2.1.-, 2.3.1.- | G_CUR80694__46__1 [CUR80694.1] | -
Enoyl-[acyl-carrier-protein] reductase (NADH) (n-C18:0) | H+ + Trans-octadec-2-enoyl-[acyl-carrier protein] + Nicotinamide adenine dinucleotide - reduced -> Nicotinamide adenine dinucleotide + Octadecanoyl-ACP (n-C18:0ACP) | cytoplasm | 1.3.1.9 | G_CUR76605__46__1 [CUR76605.1] or G_CUR80851__46__1 [CUR80851.1] or G_CUR79900__46__1 [CUR79900.1] | -
Enoyl-[acyl-carrier-protein] reductase (NADPH) (n-C18:0) | H+ + Trans-octadec-2-enoyl-[acyl-carrier protein] + Nicotinamide adenine dinucleotide phosphate - reduced -> Nicotinamide adenine dinucleotide phosphate + Octadecanoyl-ACP (n-C18:0ACP) | cytoplasm | 1.3.1.10 | G_CUR82810__46__1 [CUR82810.1] or G_CUR79899__46__1 [CUR79899.1] | -
Acyl-[acyl-carrier-protein] synthetase (n-C14:0) | ATP + Tetradecanoate (n-C14:0) + Acyl carrier protein -> Diphosphate + AMP + Myristoyl-ACP (n-C14:0ACP) | cytoplasm | 6.2.1.20 | G_CUR74987__46__1 [CUR74987.1] | -
3-oxoacyl-[acyl-carrier-protein] synthase (n-C16:0) | H+ + Malonyl-[acyl-carrier protein] + Myristoyl-ACP (n-C14:0ACP) -> 3-Oxohexadecanoyl-[acyl-carrier protein] + CO2 + Acyl carrier protein | cytoplasm | 2.3.1.86 | G_CUR74985__46__1 [CUR74985.1] | -
3-oxoacyl-[acyl-carrier-protein] reductase (n-C16:0) | H+ + Nicotinamide adenine dinucleotide phosphate - reduced + 3-Oxohexadecanoyl-[acyl-carrier protein] <-> Nicotinamide adenine dinucleotide phosphate + R-3-hydroxypalmitoyl-[acyl-carrier protein] | cytoplasm | 2.3.1.86, 2.3.1.-, 2.3.1.85, 1.1.1.100 | G_CUR74990__46__1 [CUR74990.1] | -
3-hydroxyacyl-[acyl-carrier-protein] dehydratase (n-C16:0) | R-3-hydroxypalmitoyl-[acyl-carrier protein] -> Trans-Hexadec-2-enoyl-[acyl-carrier protein] + H2O | cytoplasm | 2.3.1.85, 2.3.1.86, 4.2.1.61, 4.2.1.59, 2.3.1.- | G_CUR80341__46__1 [CUR80341.1] or G_CUR80694__46__1 [CUR80694.1] | -
Enoyl-[acyl-carrier-protein] reductase (NADH) (n-C16:0) | H+ + Trans-Hexadec-2-enoyl-[acyl-carrier protein] + Nicotinamide adenine dinucleotide - reduced -> Nicotinamide adenine dinucleotide + Palmitoyl-ACP (n-C16:0ACP) | cytoplasm | 1.3.1.9 | G_CUR76605__46__1 [CUR76605.1] or G_CUR80851__46__1 [CUR80851.1] or G_CUR79900__46__1 [CUR79900.1] | -
Enoyl-[acyl-carrier-protein] reductase (NADPH) (n-C16:0) | H+ + Trans-Hexadec-2-enoyl-[acyl-carrier protein] + Nicotinamide adenine dinucleotide phosphate - reduced -> Nicotinamide adenine dinucleotide phosphate + Palmitoyl-ACP (n-C16:0ACP) | cytoplasm | 1.3.1.10 | G_CUR79900__46__1 [CUR79900.1] | -
Acyl-[acyl-carrier-protein] synthetase  (n-C14:1) | ATP + Tetradecenoate (n-C14:1) + Acyl carrier protein -> Cis-tetradec-7-enoyl-[acyl-carrier protein] (n-C14:1) + Diphosphate + AMP | cytoplasm | 6.2.1.20 | G_CUR74987__46__1 [CUR74987.1] | -
3-oxoacyl-[acyl-carrier-protein] synthase (n-C16:1) | H+ + Cis-tetradec-7-enoyl-[acyl-carrier protein] (n-C14:1) + Malonyl-[acyl-carrier protein] -> 3-oxo-cis-palm-9-eoyl-[acyl-carrier protein] + CO2 + Acyl carrier protein | cytoplasm | 2.3.1.41 | G_CUR80339__46__1 [CUR80339.1] or G_CUR80342__46__1 [CUR80342.1] or G_CUR78733__46__1 [CUR78733.1] | -
3-oxoacyl-[acyl-carrier-protein] reductase (n-C16:1) | H+ + 3-oxo-cis-palm-9-eoyl-[acyl-carrier protein] + Nicotinamide adenine dinucleotide phosphate - reduced -> (R)-3-hydroxy-cis-palm-9-eoyl-[acyl-carrier protein] + Nicotinamide adenine dinucleotide phosphate | cytoplasm | 1.1.1.100 | G_CUR74990__46__1 [CUR74990.1] or G_CUR80340__46__1 [CUR80340.1] | -
3-hydroxyacyl-[acyl-carrier-protein] dehydratase (n-C16:1) | (R)-3-hydroxy-cis-palm-9-eoyl-[acyl-carrier protein] -> Trans-3-cis-9-palmitoleoyl-[acyl-carrier protein] + H2O | cytoplasm | 4.2.1.61 | G_CUR80694__46__1 [CUR80694.1] | -
Enoyl-[acyl-carrier-protein] reductase (NADH) (n-C16:1) | H+ + Trans-3-cis-9-palmitoleoyl-[acyl-carrier protein] + Nicotinamide adenine dinucleotide - reduced -> Nicotinamide adenine dinucleotide + Cis-hexadec-9-enoyl-[acyl-carrier protein] (n-C16:1) | cytoplasm | 1.3.1.9 | G_CUR76605__46__1 [CUR76605.1] or G_CUR80851__46__1 [CUR80851.1] or G_CUR79900__46__1 [CUR79900.1] | -
3-oxoacyl-[acyl-carrier-protein] synthase (n-C18:1) | H+ + Cis-hexadec-9-enoyl-[acyl-carrier protein] (n-C16:1) + Malonyl-[acyl-carrier protein] -> 3-oxo-cis-vacc-11-enoyl-[acyl-carrier protein] + CO2 + Acyl carrier protein | cytoplasm | 2.3.1.179 | G_CUR74985__46__1 [CUR74985.1] | -
3-oxoacyl-[acyl-carrier-protein] reductase (n-C18:1) | H+ + 3-oxo-cis-vacc-11-enoyl-[acyl-carrier protein] + Nicotinamide adenine dinucleotide phosphate - reduced -> Nicotinamide adenine dinucleotide phosphate + (R)-3-hydroxy-cis-vacc-11-enoyl-[acyl-carrier protein] | cytoplasm | 1.1.1.100 | G_CUR74990__46__1 [CUR74990.1] or G_CUR80340__46__1 [CUR80340.1] | -
3-hydroxyacyl-[acyl-carrier-protein] dehydratase (n-C18:1) | (R)-3-hydroxy-cis-vacc-11-enoyl-[acyl-carrier protein] -> Trans-3-cis-11-vacceoyl-[acyl-carrier protein] + H2O | cytoplasm | 4.2.1.61 | G_CUR80694__46__1 [CUR80694.1] | -
Enoyl-[acyl-carrier-protein] reductase (NADH) (n-C18:1) | H+ + Trans-3-cis-11-vacceoyl-[acyl-carrier protein] + Nicotinamide adenine dinucleotide - reduced -> Nicotinamide adenine dinucleotide + Cis-octadec-11-enoyl-[acyl-carrier protein] (n-C18:1) | cytoplasm | 1.3.1.9 | G_CUR76605__46__1 [CUR76605.1] or G_CUR80851__46__1 [CUR80851.1] or G_CUR79900__46__1 [CUR79900.1] | -
Enoyl-[acyl-carrier-protein] reductase (NADPH) (n-C18:1) | H+ + Trans-3-cis-11-vacceoyl-[acyl-carrier protein] + Nicotinamide adenine dinucleotide phosphate - reduced -> Nicotinamide adenine dinucleotide phosphate + Cis-octadec-11-enoyl-[acyl-carrier protein] (n-C18:1) | cytoplasm | 1.3.1.10 | G_CUR79900__46__1 [CUR79900.1] | -
Acyl-[acyl-carrier-protein] synthetase  (n-C16:1) | Hexadecenoate (n-C16:1) + ATP + Acyl carrier protein -> Cis-hexadec-9-enoyl-[acyl-carrier protein] (n-C16:1) + Diphosphate + AMP | cytoplasm | - | G_CUR74987__46__1 [CUR74987.1] | -
Acyl-[acyl-carrier-protein] synthetase  (n-C18:1) | Octadecenoate (n-C18:1) + ATP + Acyl carrier protein -> Diphosphate + Cis-octadec-11-enoyl-[acyl-carrier protein] (n-C18:1) + AMP | cytoplasm | - | G_CUR74987__46__1 [CUR74987.1] | -
Acyl-[acyl-carrier-protein] synthetase  (n-C8:0) | Octanoate (n-C8:0) + ATP + Acyl carrier protein -> Diphosphate + Octanoyl-ACP (n-C8:0ACP) + AMP | cytoplasm | 6.2.1. | G_CUR74987__46__1 [CUR74987.1] and G_CUR76971__46__1 [CUR76971.1] | -
3-oxoacyl-[acyl-carrier-protein] synthase (n-C10:0) | H+ + Octanoyl-ACP (n-C8:0ACP) + Malonyl-[acyl-carrier protein] -> 3-Oxodecanoyl-[acyl-carrier protein] + CO2 + Acyl carrier protein | cytoplasm | 2.3.1.86 | G_CUR74985__46__1 [CUR74985.1] | -
3-oxoacyl-[acyl-carrier-protein] reductase (n-C10:0) | H+ + 3-Oxodecanoyl-[acyl-carrier protein] + Nicotinamide adenine dinucleotide phosphate - reduced <-> Nicotinamide adenine dinucleotide phosphate + (R)-3-Hydroxydecanoyl-[acyl-carrier protein] | cytoplasm | 2.3.1.86, 2.3.1.-, 2.3.1.85, 1.1.1.100 | G_CUR74990__46__1 [CUR74990.1] or G_CUR80340__46__1 [CUR80340.1] | -
3-hydroxyacyl-[acyl-carrier-protein] dehydratase (n-C10:0) | (R)-3-Hydroxydecanoyl-[acyl-carrier protein] -> Trans-Dec-2-enoyl-[acyl-carrier protein] + H2O | cytoplasm | 2.3.1.85, 4.2.1.58, 4.2.1.60, 2.3.1.86, 4.2.1.61, 4.2.1.59, 2.3.1.- | G_CUR80341__46__1 [CUR80341.1] or G_CUR80694__46__1 [CUR80694.1] | -
Enoyl-[acyl-carrier-protein] reductase (NADH) (n-C10:0) | H+ + Trans-Dec-2-enoyl-[acyl-carrier protein] + Nicotinamide adenine dinucleotide - reduced -> Nicotinamide adenine dinucleotide + Decanoyl-ACP (n-C10:0ACP) | cytoplasm | 2.3.1.- | G_CUR79900__46__1 [CUR79900.1] | -
3-oxoacyl-[acyl-carrier-protein] synthase (n-C12:0) | H+ + Decanoyl-ACP (n-C10:0ACP) + Malonyl-[acyl-carrier protein] -> 3-Oxododecanoyl-[acyl-carrier protein] + CO2 + Acyl carrier protein | cytoplasm | 2.3.1.86 | G_CUR74985__46__1 [CUR74985.1] | -
3-oxoacyl-[acyl-carrier-protein] reductase (n-C12:0) | H+ + Nicotinamide adenine dinucleotide phosphate - reduced + 3-Oxododecanoyl-[acyl-carrier protein] <-> Nicotinamide adenine dinucleotide phosphate + (R)-3-Hydroxydodecanoyl-[acyl-carrier protein] | cytoplasm | 2.3.1.86, 2.3.1.-, 2.3.1.85, 1.1.1.100 | G_CUR74990__46__1 [CUR74990.1] | -
3-hydroxyacyl-[acyl-carrier-protein] dehydratase (n-C12:0) | (R)-3-Hydroxydodecanoyl-[acyl-carrier protein] -> H2O + Trans-Dodec-2-enoyl-[acyl-carrier protein] | cytoplasm | 2.3.1.85, 4.2.1.58, 4.2.1.60, 2.3.1.86, 4.2.1.61, 4.2.1.59, 2.3.1.- | G_CUR80694__46__1 [CUR80694.1] | -
Enoyl-[acyl-carrier-protein] reductase (NADH) (n-C12:0) | H+ + Trans-Dodec-2-enoyl-[acyl-carrier protein] + Nicotinamide adenine dinucleotide - reduced -> Nicotinamide adenine dinucleotide + Dodecanoyl-ACP (n-C12:0ACP) | cytoplasm | 2.3.1.- | G_CUR79900__46__1 [CUR79900.1] | -
3-oxoacyl-[acyl-carrier-protein] synthase (n-C14:0) | H+ + Dodecanoyl-ACP (n-C12:0ACP) + Malonyl-[acyl-carrier protein] -> 3-Oxotetradecanoyl-[acyl-carrier protein] + CO2 + Acyl carrier protein | cytoplasm | 2.3.1.86 | G_CUR74985__46__1 [CUR74985.1] | -
3-oxoacyl-[acyl-carrier-protein] reductase (n-C14:0) | H+ + Nicotinamide adenine dinucleotide phosphate - reduced + 3-Oxotetradecanoyl-[acyl-carrier protein] <-> Nicotinamide adenine dinucleotide phosphate + (R)-3-Hydroxytetradecanoyl-[acyl-carrier protein] | cytoplasm | 2.3.1.86, 2.3.1.-, 2.3.1.85, 1.1.1.100 | G_CUR74990__46__1 [CUR74990.1] | -
3-hydroxyacyl-[acyl-carrier-protein] dehydratase (n-C14:0) | (R)-3-Hydroxytetradecanoyl-[acyl-carrier protein] -> H2O + Trans-Tetradec-2-enoyl-[acyl-carrier protein] | cytoplasm | 2.3.1.85, 2.3.1.86, 4.2.1.61, 4.2.1.59, 2.3.1.- | G_CUR80341__46__1 [CUR80341.1] or G_CUR80694__46__1 [CUR80694.1] | -
Enoyl-[acyl-carrier-protein] reductase (NADPH) (n-C14:0) | H+ + Trans-Tetradec-2-enoyl-[acyl-carrier protein] + Nicotinamide adenine dinucleotide phosphate - reduced -> Nicotinamide adenine dinucleotide phosphate + Myristoyl-ACP (n-C14:0ACP) | cytoplasm | 2.3.1.86 | G_CUR79900__46__1 [CUR79900.1] | -
Enoyl-[acyl-carrier-protein] reductase (NADH) (n-C14:0) | H+ + Trans-Tetradec-2-enoyl-[acyl-carrier protein] + Nicotinamide adenine dinucleotide - reduced -> Nicotinamide adenine dinucleotide + Myristoyl-ACP (n-C14:0ACP) | cytoplasm | 2.3.1.- | G_CUR79900__46__1 [CUR79900.1] | -
Acyl-[acyl-carrier-protein] synthetase  (n-C18:0) | Octadecanoate (n-C18:0) + ATP + Acyl carrier protein -> Diphosphate + Octadecanoyl-ACP (n-C18:0ACP) + AMP | cytoplasm | 6.2.1.20 | G_CUR74987__46__1 [CUR74987.1] | -
Acyl-[acyl-carrier-protein] synthetase  (n-C12:0) | ATP + Dodecanoate (n-C12:0) + Acyl carrier protein -> Diphosphate + Dodecanoyl-ACP (n-C12:0ACP) + AMP | cytoplasm | 6.2.1. | G_CUR74987__46__1 [CUR74987.1] | -
Acyl-[acyl-carrier-protein] synthetase  (n-C10:0) | Decanoate (n-C10:0) + ATP + Acyl carrier protein -> Diphosphate + Decanoyl-ACP (n-C10:0ACP) + AMP | cytoplasm | 6.2.1.20 | G_CUR74428__46__1 [CUR74428.1] | -
Enoyl-[acyl-carrier-protein] reductase (NADPH) (n-C12:0) | H+ + Trans-Dodec-2-enoyl-[acyl-carrier protein] + Nicotinamide adenine dinucleotide phosphate - reduced -> Nicotinamide adenine dinucleotide phosphate + Dodecanoyl-ACP (n-C12:0ACP) | cytoplasm | 2.3.1.86 | G_CUR79900__46__1 [CUR79900.1] | -
Enoyl-[acyl-carrier-protein] reductase (NADPH) (n-C10:0) | H+ + Trans-Dec-2-enoyl-[acyl-carrier protein] + Nicotinamide adenine dinucleotide phosphate - reduced -> Nicotinamide adenine dinucleotide phosphate + Decanoyl-ACP (n-C10:0ACP) | cytoplasm | 2.3.1.86 | G_CUR79900__46__1 [CUR79900.1] | -
Enoyl-[acyl-carrier-protein] reductase (NADPH) (n-C16:1) | H+ + Trans-3-cis-9-palmitoleoyl-[acyl-carrier protein] + Nicotinamide adenine dinucleotide phosphate - reduced -> Cis-hexadec-9-enoyl-[acyl-carrier protein] (n-C16:1) + Nicotinamide adenine dinucleotide phosphate | cytoplasm | 1.3.1.10 | G_CUR79900__46__1 [CUR79900.1] | -
Fatty-acid-CoA ligase (octadecanoate transport via vectoral Co-A coupling) | H+ [periplasm] + ATP [cytoplasm] + Octadecanoate (n-C18:0) [periplasm] + Coenzyme A [cytoplasm] -> H+ [cytoplasm] + Diphosphate [cytoplasm] + Stearoyl-CoA (n-C18:0CoA) [cytoplasm] + AMP [cytoplasm] | several | - | G_CUR76344__46__1 [CUR76344.1] or G_CUR76169__46__1 [CUR76169.1] or G_CUR76008__46__1 [CUR76008.1] or G_CUR80474__46__1 [CUR80474.1] or G_CUR80488__46__1 [CUR80488.1] or G_CUR81205__46__1 [CUR81205.1] or G_CUR81110__46__1 [CUR81110.1] or G_CUR81529__46__1 [CUR81529.1] or G_CUR81836__46__1 [CUR81836.1] or G_CUR82210__46__1 [CUR82210.1] or G_CUR82468__46__1 [CUR82468.1] or G_CUR82770__46__1 [CUR82770.1] or G_CUR82770__46__1 [CUR82770.1] or G_CUR80020__46__1 [CUR80020.1] or G_CUR79112__46__1 [CUR79112.1] or G_CUR78961__46__1 [CUR78961.1] | -
Fatty-acid-CoA thioesterase (octadecanoate) | H2O + Stearoyl-CoA (n-C18:0CoA) -> H+ + Octadecanoate (n-C18:0) + Coenzyme A | cytoplasm | 3.1.2.2 | G_CUR76186__46__1 [CUR76186.1] | -
Undecaprenyl-diphosphatase | Undecaprenyl diphosphate + H2O -> H+ + Phosphate + Undecaprenyl phosphate | cytoplasm | - | G_CUR79786__46__1 [CUR79786.1] or G_CUR82521__46__1 [CUR82521.1] | -
Undecaprenyl-diphosphatase (periplasm) | Undecaprenyl diphosphate + H2O -> H+ + Undecaprenyl phosphate + Phosphate | periplasm | - | G_CUR79786__46__1 [CUR79786.1] or G_CUR82521__46__1 [CUR82521.1] | -
3-oxoacyl-[acyl-carrier-protein] synthase (n-C12:1) | H+ + Malonyl-[acyl-carrier protein] + Cis-dec-3-enoyl-[acyl-carrier protein] (n-C10:1) -> 3-oxo-cis-dodec-5-enoyl-[acyl-carrier protein] + CO2 + Acyl carrier protein | cytoplasm | 2.3.1.41 | G_CUR80339__46__1 [CUR80339.1] or G_CUR80342__46__1 [CUR80342.1] or G_CUR78733__46__1 [CUR78733.1] | -
3-oxoacyl-[acyl-carrier-protein] reductase (n-C12:1) | 3-oxo-cis-dodec-5-enoyl-[acyl-carrier protein] + H+ + Nicotinamide adenine dinucleotide phosphate - reduced -> Nicotinamide adenine dinucleotide phosphate + (R)-3-hydroxy-cis-dodec-5-enoyl-[acyl-carrier protein] | cytoplasm | 1.1.1.100 | G_CUR74990__46__1 [CUR74990.1] or G_CUR80340__46__1 [CUR80340.1] | -
3-hydroxyacyl-[acyl-carrier-protein] dehydratase (n-C12:1) | (R)-3-hydroxy-cis-dodec-5-enoyl-[acyl-carrier protein] -> Trans-3-cis-5-dodecenoyl-[acyl-carrier protein] + H2O | cytoplasm | 4.2.1.61 | G_CUR80694__46__1 [CUR80694.1] | -
Enoyl-[acyl-carrier-protein] reductase (NADH) (n-C12:1) | H+ + Trans-3-cis-5-dodecenoyl-[acyl-carrier protein] + Nicotinamide adenine dinucleotide - reduced -> Nicotinamide adenine dinucleotide + Cis-dodec-5-enoyl-[acyl-carrier protein] (n-C12:1) | cytoplasm | 1.3.1.9 | G_CUR76605__46__1 [CUR76605.1] or G_CUR80851__46__1 [CUR80851.1] or G_CUR79900__46__1 [CUR79900.1] | -
3-oxoacyl-[acyl-carrier-protein] synthase (n-C14:1) | H+ + Cis-dodec-5-enoyl-[acyl-carrier protein] (n-C12:1) + Malonyl-[acyl-carrier protein] -> CO2 + 3-oxo-cis-myristol-7-eoyl-[acyl-carrier protein] + Acyl carrier protein | cytoplasm | 2.3.1.41 | G_CUR80339__46__1 [CUR80339.1] or G_CUR80342__46__1 [CUR80342.1] or G_CUR78733__46__1 [CUR78733.1] | -
3-oxoacyl-[acyl-carrier-protein] reductase (n-C14:1) | H+ + Nicotinamide adenine dinucleotide phosphate - reduced + 3-oxo-cis-myristol-7-eoyl-[acyl-carrier protein] -> Nicotinamide adenine dinucleotide phosphate + (R)-3-hydroxy-cis-myristol-7-eoyl-[acyl-carrier protein] | cytoplasm | 1.1.1.100 | G_CUR74990__46__1 [CUR74990.1] or G_CUR80340__46__1 [CUR80340.1] | -
3-hydroxyacyl-[acyl-carrier-protein] dehydratase (n-C14:1) | (R)-3-hydroxy-cis-myristol-7-eoyl-[acyl-carrier protein] -> Trans-3-cis-7-myristoleoyl-[acyl-carrier protein] + H2O | cytoplasm | 4.2.1.61 | G_CUR80694__46__1 [CUR80694.1] | -
Enoyl-[acyl-carrier-protein] reductase (NADH) (n-C14:1) | H+ + Trans-3-cis-7-myristoleoyl-[acyl-carrier protein] + Nicotinamide adenine dinucleotide - reduced -> Nicotinamide adenine dinucleotide + Cis-tetradec-7-enoyl-[acyl-carrier protein] (n-C14:1) | cytoplasm | 1.3.1.9 | G_CUR76605__46__1 [CUR76605.1] or G_CUR80851__46__1 [CUR80851.1] or G_CUR79900__46__1 [CUR79900.1] | -
Enoyl-[acyl-carrier-protein] reductase (NADPH) (n-C14:1) | H+ + Trans-3-cis-7-myristoleoyl-[acyl-carrier protein] + Nicotinamide adenine dinucleotide phosphate - reduced -> Cis-tetradec-7-enoyl-[acyl-carrier protein] (n-C14:1) + Nicotinamide adenine dinucleotide phosphate | cytoplasm | 1.3.1.10 | G_CUR79900__46__1 [CUR79900.1] | -
Enoyl-[acyl-carrier-protein] reductase (NADPH) (n-C12:1) | H+ + Trans-3-cis-5-dodecenoyl-[acyl-carrier protein] + Nicotinamide adenine dinucleotide phosphate - reduced -> Nicotinamide adenine dinucleotide phosphate + Cis-dodec-5-enoyl-[acyl-carrier protein] (n-C12:1) | cytoplasm | 1.3.1.10 | G_CUR79900__46__1 [CUR79900.1] | -
3-oxoacyl-[acyl-carrier-protein] reductase (n-C4:0) | H+ + Acetoacetyl-ACP + Nicotinamide adenine dinucleotide phosphate - reduced <-> Nicotinamide adenine dinucleotide phosphate + (3R)-3-Hydroxyacyl-[acyl-carrier protein] | cytoplasm | 1.1.1.100 | G_CUR74990__46__1 [CUR74990.1] or G_CUR80340__46__1 [CUR80340.1] | -
3-hydroxyacyl-[acyl-carrier-protein] dehydratase (n-C4:0) | (3R)-3-Hydroxyacyl-[acyl-carrier protein] -> H2O + But-2-enoyl-[acyl-carrier protein] | cytoplasm | 4.2.1.58 | G_CUR80694__46__1 [CUR80694.1] | -
Enoyl-[acyl-carrier-protein] reductase (NADH) (n-C4:0) | H+ + But-2-enoyl-[acyl-carrier protein] + Nicotinamide adenine dinucleotide - reduced -> Nicotinamide adenine dinucleotide + Butyryl-ACP (n-C4:0ACP) | cytoplasm | 2.3.1.- | G_CUR79900__46__1 [CUR79900.1] | -
3-oxoacyl-[acyl-carrier-protein] synthase (n-C6:0) | H+ + Butyryl-ACP (n-C4:0ACP) + Malonyl-[acyl-carrier protein] -> 3-Oxohexanoyl-[acyl-carrier protein] + CO2 + Acyl carrier protein | cytoplasm | 2.3.1.86 | G_CUR74985__46__1 [CUR74985.1] | -
3-oxoacyl-[acyl-carrier-protein] reductase (n-C6:0) | 3-Oxohexanoyl-[acyl-carrier protein] + H+ + Nicotinamide adenine dinucleotide phosphate - reduced <-> Nicotinamide adenine dinucleotide phosphate + (R)-3-Hydroxyhexanoyl-[acyl-carrier protein] | cytoplasm | 2.3.1.86, 2.3.1.-, 2.3.1.85, 1.1.1.100 | G_CUR74990__46__1 [CUR74990.1] or G_CUR80340__46__1 [CUR80340.1] | -
3-hydroxyacyl-[acyl-carrier-protein] dehydratase (n-C6:0) | (R)-3-Hydroxyhexanoyl-[acyl-carrier protein] -> Trans-Hex-2-enoyl-[acyl-carrier protein] + H2O | cytoplasm | 2.3.1.85, 4.2.1.58, 2.3.1.86, 4.2.1.59, 2.3.1.- | G_CUR80341__46__1 [CUR80341.1] or G_CUR80694__46__1 [CUR80694.1] | -
Enoyl-[acyl-carrier-protein] reductase (NADH) (n-C6:0) | H+ + Trans-Hex-2-enoyl-[acyl-carrier protein] + Nicotinamide adenine dinucleotide - reduced -> Hexanoyl-ACP (n-C6:0ACP) + Nicotinamide adenine dinucleotide | cytoplasm | 2.3.1.- | G_CUR79900__46__1 [CUR79900.1] | -
3-oxoacyl-[acyl-carrier-protein] synthase (n-C8:0) | H+ + Hexanoyl-ACP (n-C6:0ACP) + Malonyl-[acyl-carrier protein] -> CO2 + 3-Oxooctanoyl-[acyl-carrier protein] + Acyl carrier protein | cytoplasm | 2.3.1.86 | G_CUR74985__46__1 [CUR74985.1] | -
3-oxoacyl-[acyl-carrier-protein] reductase (n-C8:0) | H+ + Nicotinamide adenine dinucleotide phosphate - reduced + 3-Oxooctanoyl-[acyl-carrier protein] <-> (R)-3-Hydroxyoctanoyl-[acyl-carrier protein] + Nicotinamide adenine dinucleotide phosphate | cytoplasm | 2.3.1.86, 2.3.1.-, 2.3.1.85, 1.1.1.100 | G_CUR74990__46__1 [CUR74990.1] or G_CUR80340__46__1 [CUR80340.1] | -
3-hydroxyacyl-[acyl-carrier-protein] dehydratase (n-C8:0) | (R)-3-Hydroxyoctanoyl-[acyl-carrier protein] -> Trans-Oct-2-enoyl-[acyl-carrier protein] + H2O | cytoplasm | 2.3.1.85, 4.2.1.58, 2.3.1.86, 4.2.1.61, 4.2.1.59, 2.3.1.- | G_CUR80694__46__1 [CUR80694.1] | -
Enoyl-[acyl-carrier-protein] reductase (NADH) (n-C8:0) | H+ + Trans-Oct-2-enoyl-[acyl-carrier protein] + Nicotinamide adenine dinucleotide - reduced -> Nicotinamide adenine dinucleotide + Octanoyl-ACP (n-C8:0ACP) | cytoplasm | 2.3.1.- | G_CUR79900__46__1 [CUR79900.1] | -
Enoyl-[acyl-carrier-protein] reductase (NADPH) (n-C8:0) | H+ + Trans-Oct-2-enoyl-[acyl-carrier protein] + Nicotinamide adenine dinucleotide phosphate - reduced -> Nicotinamide adenine dinucleotide phosphate + Octanoyl-ACP (n-C8:0ACP) | cytoplasm | 2.3.1.86 | G_CUR79900__46__1 [CUR79900.1] | -
Enoyl-[acyl-carrier-protein] reductase (NADPH) (n-C6:0) | H+ + Trans-Hex-2-enoyl-[acyl-carrier protein] + Nicotinamide adenine dinucleotide phosphate - reduced -> Hexanoyl-ACP (n-C6:0ACP) + Nicotinamide adenine dinucleotide phosphate | cytoplasm | 2.3.1.86 | G_CUR79900__46__1 [CUR79900.1] | -
Enoyl-[acyl-carrier-protein] reductase (NADPH) (n-C4:0) | H+ + Nicotinamide adenine dinucleotide phosphate - reduced + But-2-enoyl-[acyl-carrier protein] -> Butyryl-ACP (n-C4:0ACP) + Nicotinamide adenine dinucleotide phosphate | cytoplasm | 2.3.1.86 | G_CUR79900__46__1 [CUR79900.1] | -
Fatty-acid-CoA ligase (octanoate transport via vectoral Co-A coupling) | H+ [periplasm] + ATP [cytoplasm] + Octanoate (n-C8:0) [periplasm] + Coenzyme A [cytoplasm] -> H+ [cytoplasm] + Octanoyl-CoA (n-C8:0CoA) [cytoplasm] + Diphosphate [cytoplasm] + AMP [cytoplasm] | several | - | G_CUR80020__46__1 [CUR80020.1] or G_CUR82468__46__1 [CUR82468.1] | -
Fatty-acid-CoA ligase (hexanoate transport via vectoral Co-A coupling) | H+ [periplasm] + ATP [cytoplasm] + Hexanoate (n-C6:0) [periplasm] + Coenzyme A [cytoplasm] -> H+ [cytoplasm] + Diphosphate [cytoplasm] + Hexanoyl-CoA (n-C6:0CoA) [cytoplasm] + AMP [cytoplasm] | several | - | G_CUR80020__46__1 [CUR80020.1] or G_CUR82468__46__1 [CUR82468.1] | -
Fatty-acid-CoA ligase (decanoate transport via vectoral Co-A coupling) | H+ [periplasm] + ATP [cytoplasm] + Coenzyme A [cytoplasm] + Decanoate (n-C10:0) [periplasm] -> H+ [cytoplasm] + Diphosphate [cytoplasm] + Decanoyl-CoA (n-C10:0CoA) [cytoplasm] + AMP [cytoplasm] | several | - | G_CUR80020__46__1 [CUR80020.1] or G_CUR82468__46__1 [CUR82468.1] | -
Fatty-acid-CoA thioesterase (decanoate) | H2O + Decanoyl-CoA (n-C10:0CoA) -> Decanoate (n-C10:0) + H+ + Coenzyme A | cytoplasm | 3.1.2.2 | G_CUR80844__46__1 [CUR80844.1] | -
Fatty-acid-CoA ligase (dodecanoate transport via vectoral Co-A coupling) | H+ [periplasm] + ATP [cytoplasm] + Dodecanoate (n-C12:0) [periplasm] + Coenzyme A [cytoplasm] -> H+ [cytoplasm] + Dodecanoyl-CoA (n-C12:0CoA) [cytoplasm] + Diphosphate [cytoplasm] + AMP [cytoplasm] | several | - | G_CUR80020__46__1 [CUR80020.1] or G_CUR82468__46__1 [CUR82468.1] | -
Fatty-acid-CoA thioesterase (dodecanoate) | Dodecanoyl-CoA (n-C12:0CoA) + H2O -> H+ + Dodecanoate (n-C12:0) + Coenzyme A | cytoplasm | 3.1.2.2 | - | -
Fatty-acid-CoA ligase (octadecenoate transport via vectoral Co-A coupling) | Octadecenoate (n-C18:1) [periplasm] + H+ [periplasm] + ATP [cytoplasm] + Coenzyme A [cytoplasm] -> H+ [cytoplasm] + Octadecenoyl-CoA (n-C18:1CoA) [cytoplasm] + Diphosphate [cytoplasm] + AMP [cytoplasm] | several | - | G_CUR80020__46__1 [CUR80020.1] or G_CUR82468__46__1 [CUR82468.1] | -
Fatty-acid-CoA ligase (tetradecenoate transport via vectoral Co-A coupling) | H+ [periplasm] + ATP [cytoplasm] + Tetradecenoate (n-C14:1) [periplasm] + Coenzyme A [cytoplasm] -> H+ [cytoplasm] + Tetradecenoyl-CoA (n-C14:1CoA) [cytoplasm] + Diphosphate [cytoplasm] + AMP [cytoplasm] | several | - | G_CUR80020__46__1 [CUR80020.1] or G_CUR82468__46__1 [CUR82468.1] | -
Fatty-acid-CoA ligase (hexadecenoate transport via vectoral Co-A coupling) | H+ [periplasm] + ATP [cytoplasm] + Coenzyme A [cytoplasm] + Hexadecenoate (n-C16:1) [periplasm] -> H+ [cytoplasm] + Hexadecenoyl-CoA (n-C16:1CoA) [cytoplasm] + Diphosphate [cytoplasm] + AMP [cytoplasm] | several | - | G_CUR80020__46__1 [CUR80020.1] or G_CUR82468__46__1 [CUR82468.1] | -
Fatty-acid-CoA thioesterase (hexadecenoate) | Hexadecenoyl-CoA (n-C16:1CoA) + H2O -> H+ + Hexadecenoate (n-C16:1) + Coenzyme A | cytoplasm | - | G_CUR77569__46__1 [CUR77569.1] | -
DTDP-4-dehydrorhamnose reductase | H+ + Nicotinamide adenine dinucleotide phosphate - reduced + DTDP-4-dehydro-6-deoxy-L-mannose -> Nicotinamide adenine dinucleotide phosphate + DTDP-L-rhamnose | cytoplasm | 1.1.1.133 | G_CUR80270__46__1 [CUR80270.1] | -
Glutamate racemase | D-Glutamate <-> L-Glutamate | cytoplasm | 5.1.1.3 | G_CUR79821__46__1 [CUR79821.1] | -
D-alanine-D-alanine ligase (reversible) | ATP + 2 D-Alanine <-> H+ + ADP + Phosphate + D-Alanyl-D-alanine | cytoplasm | 6.3.2.4 | G_CUR76395__46__1 [CUR76395.1] | -
Glucose-1-phosphate thymidylyltransferase | H+ + DTTP + D-Glucose 1-phosphate -> Diphosphate + DTDPglucose | cytoplasm | 2.7.7.24 | G_CUR76239__46__1 [CUR76239.1] or G_CUR78848__46__1 [CUR78848.1] | -
DTDPglucose 4,6-dehydratase | DTDPglucose -> DTDP-4-dehydro-6-deoxy-D-glucose + H2O | cytoplasm | 4.2.1.46 | G_CUR78855__46__1 [CUR78855.1] | -
?-D-xyloside xylohydrolase | Isoprimeverose + H2O -> D-Glucose + D-Xylose | cytoplasm | - | G_CUR76336__46__1 [CUR76336.1] | -
Glutamine-fructose-6-phosphate transaminase | L-Glutamine + D-Fructose 6-phosphate -> L-Glutamate + D-Glucosamine 6-phosphate | cytoplasm | 2.6.1.16 | G_CUR77793__46__1 [CUR77793.1] | -

Subsystem: Cell Envelope Biosynthesis